One subsystem of 166488Maize_C4GEM_vs1.0 (rtsantos3/RiceMM), a genome-scale metabolic model of an organism or community that the file does not name: 3 reactions.
The model file names no subsystems; reactions are grouped by the subsystem or pathway that their identifiers have in BiGG, VMH, KEGG or MetaCyc, so a group may be only a fragment of its pathway.

- H2O_c + Globoside <-> N-Acetyl-D-galactosamine + Globotriaosylceramide in the cytosol . glycosyl hydrolase family 20 protein, no gene assigned.
- H2O_c + Globotriaosylceramide <-> alpha-D-Galactose + Lactosylceramide in the cytosol . alpha-galactosidase, putative / melibiase, putative / alpha-D-galactoside galactohydrolase, putative, no gene assigned.
- GDP-L-fucose + Galactosylgloboside <-> GDP + Globo-H in the cytosol . galactoside 2-alpha-L-fucosyltransferase / xyloglucan alpha-(1,2)-fucosyltransferase (FUT1) (FT1), no gene assigned.

Subsystem: Glycosphingolipid biosynthesis - globo series